Prokaryote_Universal (emmamglass/reconstructor): superpathway of aromatic compound degradation via 3-oxoadipate
Organism: an organism or community that the file does not name
31 reactions.
The model file names no subsystems; reactions are grouped by the subsystem or pathway that their identifiers have in BiGG, VMH, KEGG or MetaCyc, so a group may be only a fragment of its pathway.

- H2O + 2-keto-4-pentenoate <=> 4-Hydroxy-2-oxovalerate in the cytosol. 2-keto-4-pentenoate (vinylpyruvate)hydratase (EC 4.2.1.80), no gene assigned.
- 4-Hydroxy-2-oxovalerate <=> H2O + (2Z)-2-hydroxypenta-2,4-dienoate in the cytosol. rxn46208_c, no gene assigned.
- H2O + Kynurenine => L-Alanine + H+ + Anthranilate in the cytosol. L-kynurenine hydrolase (EC 3.7.1.3), no gene assigned.
- Quinate + Vitamin K1 <=> 5-Dehydroquinate + Phytonadiol in the cytosol. Quinate Dehydrogenase (Quinone) (EC 1.1.5.8), no gene assigned.
- Quinate + Vitamin K1 <=> 5-Dehydroquinate + Phytonadiol in the cytosol. Quinate Dehydrogenase (Quinone) (EC 1.1.5.8), no gene assigned.
- Shikimate + Vitamin K1 <=> 3-Dehydroshikimate + Phytonadiol in the cytosol. SHIKIMATE-PQQ-RXN (EC 1.1.5.8), no gene assigned.
- Shikimate + 2-Demethylmenaquinone 8 <=> 3-Dehydroshikimate + 2-Demethylmenaquinol 8 in the cytosol. SHIKIMATE-PQQ-RXN (EC 1.1.5.8), no gene assigned.
- Shikimate + Demethylphylloquinone <=> 3-Dehydroshikimate + 2-[(2E,7R,11R)-3,7,11,15-tetramethylhexadec-2-en-1-yl]naphthalene-1,4-diol in the cytosol. SHIKIMATE-PQQ-RXN (EC 1.1.5.8), no gene assigned.
- Shikimate + Vitamin K1 <=> 3-Dehydroshikimate + Phytonadiol in the cytosol. SHIKIMATE-PQQ-RXN (EC 1.1.5.8), no gene assigned.
- Shikimate + 2-Demethylmenaquinone 8 <=> 3-Dehydroshikimate + 2-Demethylmenaquinol 8 in the cytosol. SHIKIMATE-PQQ-RXN (EC 1.1.5.8), no gene assigned.
- Shikimate + Demethylphylloquinone <=> 3-Dehydroshikimate + 2-[(2E,7R,11R)-3,7,11,15-tetramethylhexadec-2-en-1-yl]naphthalene-1,4-diol in the cytosol. SHIKIMATE-PQQ-RXN (EC 1.1.5.8), no gene assigned.
- Quinate + (4-hydroxyphenyl)oxidanyl => H+ + Quinol + 5-Dehydroquinate in the cytosol. Quinate Dehydrogenase (Quinone) (EC 1.1.5.8), no gene assigned.
- Quinate + 2-Demethylmenaquinone 8 => 5-Dehydroquinate + 2-Demethylmenaquinol 8 in the cytosol. Quinate Dehydrogenase (Quinone) (EC 1.1.5.8), no gene assigned.
- Quinate + Demethylphylloquinone => 5-Dehydroquinate + 2-[(2E,7R,11R)-3,7,11,15-tetramethylhexadec-2-en-1-yl]naphthalene-1,4-diol in the cytosol. Quinate Dehydrogenase (Quinone) (EC 1.1.5.8), no gene assigned.
- Quinate + Ubiquinone-8 => 5-Dehydroquinate + Ubiquinol-8 in the cytosol. Quinate Dehydrogenase (Quinone) (EC 1.1.5.8), no gene assigned.
- Quinate + Ubiquinone-9 => 5-Dehydroquinate + 2,3-dimethoxy-5-methyl-6-[(2E,6E,10E,14E,18E,22E,26E,30E)-3,7,11,15,19,23,27,31,35-nonamethylhexatriaconta-2,6,10,14,18,22,26,30,34-nonaen-1-yl]benzene-1,4-diol in the cytosol. Quinate Dehydrogenase (Quinone) (EC 1.1.5.8), no gene assigned.
- Quinate + Ubidecarenone => 5-Dehydroquinate + 2-[(2E,6E,10E,14E,18E,22E,26E,30E,34E)-3,7,11,15,19,23,27,31,35,39-decamethyltetraconta-2,6,10,14,18,22,26,30,34,38-decaen-1-yl]-5,6-dimethoxy-3-methylbenzene-1,4-diol in the cytosol. Quinate Dehydrogenase (Quinone) (EC 1.1.5.8), no gene assigned.
- Quinate + (4-hydroxyphenyl)oxidanyl => H+ + Quinol + 5-Dehydroquinate in the cytosol. Quinate Dehydrogenase (Quinone) (EC 1.1.5.8), no gene assigned.
- Quinate + 2-Demethylmenaquinone 8 => 5-Dehydroquinate + 2-Demethylmenaquinol 8 in the cytosol. Quinate Dehydrogenase (Quinone) (EC 1.1.5.8), no gene assigned.
- Quinate + Demethylphylloquinone => 5-Dehydroquinate + 2-[(2E,7R,11R)-3,7,11,15-tetramethylhexadec-2-en-1-yl]naphthalene-1,4-diol in the cytosol. Quinate Dehydrogenase (Quinone) (EC 1.1.5.8), no gene assigned.
- Quinate + Ubiquinone-8 => 5-Dehydroquinate + Ubiquinol-8 in the cytosol. Quinate Dehydrogenase (Quinone) (EC 1.1.5.8), no gene assigned.
- Quinate + Ubiquinone-9 => 5-Dehydroquinate + 2,3-dimethoxy-5-methyl-6-[(2E,6E,10E,14E,18E,22E,26E,30E)-3,7,11,15,19,23,27,31,35-nonamethylhexatriaconta-2,6,10,14,18,22,26,30,34-nonaen-1-yl]benzene-1,4-diol in the cytosol. Quinate Dehydrogenase (Quinone) (EC 1.1.5.8), no gene assigned.
- Quinate + Ubidecarenone => 5-Dehydroquinate + 2-[(2E,6E,10E,14E,18E,22E,26E,30E,34E)-3,7,11,15,19,23,27,31,35,39-decamethyltetraconta-2,6,10,14,18,22,26,30,34,38-decaen-1-yl]-5,6-dimethoxy-3-methylbenzene-1,4-diol in the cytosol. Quinate Dehydrogenase (Quinone) (EC 1.1.5.8), no gene assigned.
- Shikimate + (4-hydroxyphenyl)oxidanyl => H+ + Quinol + 3-Dehydroshikimate in the cytosol. SHIKIMATE-PQQ-RXN (EC 1.1.5.8), no gene assigned.
- Shikimate + Ubiquinone-8 => 3-Dehydroshikimate + Ubiquinol-8 in the cytosol. SHIKIMATE-PQQ-RXN (EC 1.1.5.8), no gene assigned.
- Shikimate + Ubiquinone-9 => 3-Dehydroshikimate + 2,3-dimethoxy-5-methyl-6-[(2E,6E,10E,14E,18E,22E,26E,30E)-3,7,11,15,19,23,27,31,35-nonamethylhexatriaconta-2,6,10,14,18,22,26,30,34-nonaen-1-yl]benzene-1,4-diol in the cytosol. SHIKIMATE-PQQ-RXN (EC 1.1.5.8), no gene assigned.
- Shikimate + Ubidecarenone => 3-Dehydroshikimate + 2-[(2E,6E,10E,14E,18E,22E,26E,30E,34E)-3,7,11,15,19,23,27,31,35,39-decamethyltetraconta-2,6,10,14,18,22,26,30,34,38-decaen-1-yl]-5,6-dimethoxy-3-methylbenzene-1,4-diol in the cytosol. SHIKIMATE-PQQ-RXN (EC 1.1.5.8), no gene assigned.
- Shikimate + (4-hydroxyphenyl)oxidanyl => H+ + Quinol + 3-Dehydroshikimate in the cytosol. SHIKIMATE-PQQ-RXN (EC 1.1.5.8), no gene assigned.
- Shikimate + Ubiquinone-8 => 3-Dehydroshikimate + Ubiquinol-8 in the cytosol. SHIKIMATE-PQQ-RXN (EC 1.1.5.8), no gene assigned.
- Shikimate + Ubiquinone-9 => 3-Dehydroshikimate + 2,3-dimethoxy-5-methyl-6-[(2E,6E,10E,14E,18E,22E,26E,30E)-3,7,11,15,19,23,27,31,35-nonamethylhexatriaconta-2,6,10,14,18,22,26,30,34-nonaen-1-yl]benzene-1,4-diol in the cytosol. SHIKIMATE-PQQ-RXN (EC 1.1.5.8), no gene assigned.
- Shikimate + Ubidecarenone => 3-Dehydroshikimate + 2-[(2E,6E,10E,14E,18E,22E,26E,30E,34E)-3,7,11,15,19,23,27,31,35,39-decamethyltetraconta-2,6,10,14,18,22,26,30,34,38-decaen-1-yl]-5,6-dimethoxy-3-methylbenzene-1,4-diol in the cytosol. SHIKIMATE-PQQ-RXN (EC 1.1.5.8), no gene assigned.